Fatty acid biosynthesis (even-chain) in Homo sapiens
Subsystem of ecModel_batch (SysBioChalmers/EnzymeConstrained_humanModels), a genome-scale metabolic model of Homo sapiens. It holds 46 reactions and 5 genes.

1. HMR_4156, EC 6.4.1.2
   acetyl-CoA + ATP + HCO3- => ADP + H+ + malonyl-CoA + Pi  (cytosol)
   Genes: ACACA

2. (arm) (arm_HMR_2152)
   acetyl-[ACP] + malonyl-[ACP] => pmet_HMR_2152  (cytosol)
   Genes: OXSM or FASN

3. (No1) (HMR_2152No1)
   pmet_HMR_2152 [cytosol] + 5.0413e-07 prot_Q9NWU1 [extracellular] => [ACP] [cytosol] + acetoacetyl-[ACP] [cytosol] + CO2 [cytosol]
   Genes: OXSM

4. (No1) (HMR_2153No1)
   acetoacetyl-[ACP] [cytosol] + H+ [cytosol] + NADPH [cytosol] + 8.0585e-07 prot_P49327 [extracellular] => (R)-3-hydroxybutanoyl-[ACP] [cytosol] + NADP+ [cytosol]
   Genes: FASN

5. (No1) (HMR_2154No1)
   (R)-3-hydroxybutanoyl-[ACP] [cytosol] + 6.6138e-11 prot_P49327 [extracellular] => but-2-enoyl-[ACP] [cytosol] + H2O [cytosol]
   Genes: FASN

6. (arm) (arm_HMR_2155)
   but-2-enoyl-[ACP] + H+ + NADPH => pmet_HMR_2155  (cytosol)
   Genes: PECR or MECR or FASN

7. (No1) (HMR_2155No1)
   8.7627e-05 prot_Q9BY49 [extracellular] + pmet_HMR_2155 [cytosol] => butyryl-[ACP] [cytosol] + NADP+ [cytosol]
   Genes: PECR

8. (arm) (arm_HMR_2156)
   butyryl-[ACP] + malonyl-[ACP] => pmet_HMR_2156  (cytosol)
   Genes: OXSM or FASN

9. (No1) (HMR_2156No1)
   5.0413e-07 prot_Q9NWU1 [extracellular] + pmet_HMR_2156 [cytosol] => [ACP] [cytosol] + 3-oxohexanoyl-[ACP] [cytosol] + CO2 [cytosol]
   Genes: OXSM

10. (No1) (HMR_2157No1)
   3-oxohexanoyl-[ACP] [cytosol] + H+ [cytosol] + NADPH [cytosol] + 8.0585e-07 prot_P49327 [extracellular] => D-3-hydroxyhexanoyl-[ACP] [cytosol] + NADP+ [cytosol]
   Genes: FASN

11. (No1) (HMR_2158No1)
   D-3-hydroxyhexanoyl-[ACP] [cytosol] + 6.6138e-11 prot_P49327 [extracellular] => (2E)-hexenoyl-[ACP] [cytosol] + H2O [cytosol]
   Genes: FASN

12. (No1) (HMR_2159No1)
   (2E)-hexenoyl-[ACP] [cytosol] + H+ [cytosol] + NADPH [cytosol] + 8.0585e-07 prot_P49327 [extracellular] => hexanoyl-[ACP] [cytosol] + NADP+ [cytosol]
   Genes: FASN

13. (arm) (arm_HMR_2160)
   hexanoyl-[ACP] + malonyl-[ACP] => pmet_HMR_2160  (cytosol)
   Genes: OXSM or FASN

14. (No1) (HMR_2160No1)
   5.0413e-07 prot_Q9NWU1 [extracellular] + pmet_HMR_2160 [cytosol] => [ACP] [cytosol] + 3-oxooctanoyl-[ACP] [cytosol] + CO2 [cytosol]
   Genes: OXSM

15. (No1) (HMR_2161No1)
   3-oxooctanoyl-[ACP] [cytosol] + H+ [cytosol] + NADPH [cytosol] + 8.0585e-07 prot_P49327 [extracellular] => (R)-3-hydroxyoctanoyl-[ACP] [cytosol] + NADP+ [cytosol]
   Genes: FASN

16. (No1) (HMR_2162No1)
   (R)-3-hydroxyoctanoyl-[ACP] [cytosol] + 6.6138e-11 prot_P49327 [extracellular] => (2E)-octenoyl-[ACP] [cytosol] + H2O [cytosol]
   Genes: FASN

17. (No1) (HMR_2163No1)
   (2E)-octenoyl-[ACP] [cytosol] + H+ [cytosol] + NADPH [cytosol] + 8.0585e-07 prot_P49327 [extracellular] => NADP+ [cytosol] + octanoyl-[ACP] [cytosol]
   Genes: FASN

18. (arm) (arm_HMR_2164)
   malonyl-[ACP] + octanoyl-[ACP] => pmet_HMR_2164  (cytosol)
   Genes: OXSM or FASN

19. (No1) (HMR_2164No1)
   5.0413e-07 prot_Q9NWU1 [extracellular] + pmet_HMR_2164 [cytosol] => [ACP] [cytosol] + 3-oxodecanoyl-[ACP] [cytosol] + CO2 [cytosol]
   Genes: OXSM

20. (No1) (HMR_2165No1)
   3-oxodecanoyl-[ACP] [cytosol] + H+ [cytosol] + NADPH [cytosol] + 8.0585e-07 prot_P49327 [extracellular] => (R)-3-hydroxydecanoyl-[ACP] [cytosol] + NADP+ [cytosol]
   Genes: FASN

21. (No1) (HMR_2166No1)
   (R)-3-hydroxydecanoyl-[ACP] [cytosol] + 6.6138e-11 prot_P49327 [extracellular] => (2E)-decenoyl-[ACP] [cytosol] + H2O [cytosol]
   Genes: FASN

22. (No1) (HMR_2167No1)
   (2E)-decenoyl-[ACP] [cytosol] + H+ [cytosol] + NADPH [cytosol] + 8.0585e-07 prot_P49327 [extracellular] => decanoyl-[ACP] [cytosol] + NADP+ [cytosol]
   Genes: FASN

23. (arm) (arm_HMR_2168)
   decanoyl-[ACP] + malonyl-[ACP] => pmet_HMR_2168  (cytosol)
   Genes: OXSM or FASN

24. (No1) (HMR_2168No1)
   5.0413e-07 prot_Q9NWU1 [extracellular] + pmet_HMR_2168 [cytosol] => [ACP] [cytosol] + 3-oxododecanoyl-[ACP] [cytosol] + CO2 [cytosol]
   Genes: OXSM

25. (No1) (HMR_2169No1)
   3-oxododecanoyl-[ACP] [cytosol] + H+ [cytosol] + NADPH [cytosol] + 8.0585e-07 prot_P49327 [extracellular] => D-3-hydroxydodecanoyl-[ACP] [cytosol] + NADP+ [cytosol]
   Genes: FASN

26. (No1) (HMR_2170No1)
   D-3-hydroxydodecanoyl-[ACP] [cytosol] + 6.6138e-11 prot_P49327 [extracellular] => (2E)-dodecenoyl-[ACP] [cytosol] + H2O [cytosol]
   Genes: FASN

27. (No1) (HMR_2171No1)
   (2E)-dodecenoyl-[ACP] [cytosol] + H+ [cytosol] + NADPH [cytosol] + 8.0585e-07 prot_P49327 [extracellular] => dodecanoyl-[ACP] [cytosol] + NADP+ [cytosol]
   Genes: FASN

28. (arm) (arm_HMR_2173)
   dodecanoyl-[ACP] + malonyl-[ACP] => pmet_HMR_2173  (cytosol)
   Genes: OXSM or FASN

29. (No1) (HMR_2173No1)
   5.0413e-07 prot_Q9NWU1 [extracellular] + pmet_HMR_2173 [cytosol] => [ACP] [cytosol] + 3-oxotetradecanoyl-[ACP] [cytosol] + CO2 [cytosol]
   Genes: OXSM

30. (No1) (HMR_2174No1)
   3-oxotetradecanoyl-[ACP] [cytosol] + H+ [cytosol] + NADPH [cytosol] + 8.0585e-07 prot_P49327 [extracellular] => HMA [cytosol] + NADP+ [cytosol]
   Genes: FASN

31. (No1) (HMR_2175No1)
   HMA [cytosol] + 6.6138e-11 prot_P49327 [extracellular] => (2E)-tetradecenoyl-[ACP] [cytosol] + H2O [cytosol]
   Genes: FASN

32. (No1) (HMR_2176No1)
   (2E)-tetradecenoyl-[ACP] [cytosol] + H+ [cytosol] + NADPH [cytosol] + 8.0585e-07 prot_P49327 [extracellular] => NADP+ [cytosol] + tetradecanoyl-[ACP] [cytosol]
   Genes: FASN

33. (arm) (arm_HMR_2178)
   malonyl-[ACP] + tetradecanoyl-[ACP] => pmet_HMR_2178  (cytosol)
   Genes: OXSM or FASN

34. (No1) (HMR_2178No1)
   5.0413e-07 prot_Q9NWU1 [extracellular] + pmet_HMR_2178 [cytosol] => [ACP] [cytosol] + 3-oxohexadecanoyl-[ACP] [cytosol] + CO2 [cytosol]
   Genes: OXSM

35. (No1) (HMR_2179No1)
   3-oxohexadecanoyl-[ACP] [cytosol] + H+ [cytosol] + NADPH [cytosol] + 8.0585e-07 prot_P49327 [extracellular] => (R)-3-hydroxypalmitoyl-[ACP] [cytosol] + NADP+ [cytosol]
   Genes: FASN

36. (No1) (HMR_2180No1)
   (R)-3-hydroxypalmitoyl-[ACP] [cytosol] + 6.6138e-11 prot_P49327 [extracellular] => (2E)-hexadecenoyl-[ACP] [cytosol] + H2O [cytosol]
   Genes: FASN

37. (No1) (HMR_2181No1)
   (2E)-hexadecenoyl-[ACP] [cytosol] + H+ [cytosol] + NADPH [cytosol] + 8.0585e-07 prot_P49327 [extracellular] => hexadecanoyl-[ACP] [cytosol] + NADP+ [cytosol]
   Genes: FASN

38. (No2) (HMR_2178No2)
   6.6138e-11 prot_P49327 [extracellular] + pmet_HMR_2178 [cytosol] => [ACP] [cytosol] + 3-oxohexadecanoyl-[ACP] [cytosol] + CO2 [cytosol]
   Genes: FASN

39. (No2) (HMR_2173No2)
   6.6138e-11 prot_P49327 [extracellular] + pmet_HMR_2173 [cytosol] => [ACP] [cytosol] + 3-oxotetradecanoyl-[ACP] [cytosol] + CO2 [cytosol]
   Genes: FASN

40. (No2) (HMR_2168No2)
   6.6138e-11 prot_P49327 [extracellular] + pmet_HMR_2168 [cytosol] => [ACP] [cytosol] + 3-oxododecanoyl-[ACP] [cytosol] + CO2 [cytosol]
   Genes: FASN

41. (No2) (HMR_2164No2)
   6.6138e-11 prot_P49327 [extracellular] + pmet_HMR_2164 [cytosol] => [ACP] [cytosol] + 3-oxodecanoyl-[ACP] [cytosol] + CO2 [cytosol]
   Genes: FASN

42. (No2) (HMR_2160No2)
   6.6138e-11 prot_P49327 [extracellular] + pmet_HMR_2160 [cytosol] => [ACP] [cytosol] + 3-oxooctanoyl-[ACP] [cytosol] + CO2 [cytosol]
   Genes: FASN

43. (No2) (HMR_2156No2)
   6.6138e-11 prot_P49327 [extracellular] + pmet_HMR_2156 [cytosol] => [ACP] [cytosol] + 3-oxohexanoyl-[ACP] [cytosol] + CO2 [cytosol]
   Genes: FASN

44. (No2) (HMR_2155No2)
   0.0016244 prot_Q9BV79 [extracellular] + pmet_HMR_2155 [cytosol] => butyryl-[ACP] [cytosol] + NADP+ [cytosol]
   Genes: MECR

45. (No3) (HMR_2155No3)
   8.0585e-07 prot_P49327 [extracellular] + pmet_HMR_2155 [cytosol] => butyryl-[ACP] [cytosol] + NADP+ [cytosol]
   Genes: FASN

46. (No2) (HMR_2152No2)
   pmet_HMR_2152 [cytosol] + 6.6138e-11 prot_P49327 [extracellular] => [ACP] [cytosol] + acetoacetyl-[ACP] [cytosol] + CO2 [cytosol]
   Genes: FASN